One subsystem of AGORA2 Salmonella enterica subsp enterica serovar Heidelberg str 41573, a genome-scale metabolic model of Salmonella enterica subsp enterica serovar Heidelberg str 41573, version 2.01: 34 reactions and 66 genes.

reaction | equation | compartment | EC | gene rule | PMID
S-(2-Hydroxyacyl)glutathione hydrolase | H2O + S-(2-Hydroxyacyl)glutathione ⇌ 2-Hydroxy carboxylate + Reduced glutathione | cytosol | - | WP_000286126.1 | -
Lactoylglutathione Lyase | Reduced glutathione + methylglyoxal → (R)-S-lactoylglutathionate(1-) | cytosol | 4.4.1.5 | WP_001237787.1 or SEEH1573_RS28680 | -
Hydroxyacylglutathione Hydrolase | H2O + (R)-S-lactoylglutathionate(1-) → Reduced glutathione + H+ + D-lactate | cytosol | 3.1.2.6 | (SEEH1573_RS47710 or WP_001052773.1) or WP_000286126.1 | -
D-Lactate dehydrogenase irreversible | 2 Ferricytochrome c + D-lactate → 2 Ferrocytochrome C + 2 H+ + Pyruvate | cytosol | 1.1.2.4, 1.1.2.5 | SEEH1573_RS41885 or SEEH1573_RS45830 or WP_000095233.1 | -
2-aceto-2-hydroxybutanoate synthase | 2-Oxobutanoate + H+ + Pyruvate → (S)-2-Aceto-2-hydroxybutanoate + CO2 | cytosol | 2.2.1.6 | WP_000168439.1 | -
acetylenedicarboxylate carboxy-lyase (pyruvate-forming) | Acetylenedicarboxylate + H2O + H+ ⇌ CO2 + Pyruvate | cytosol | - | WP_001173258.1 | -
D-Lactate Dehydrogenase | D-lactate + NAD+ ⇌ H+ + NADH + Pyruvate | cytosol | 1.1.1.28 | (SEEH1573_RS45830 or WP_000095233.1 or SEEH1573_RS41885) or (SEEH1573_RS41885 or WP_000095233.1 or SEEH1573_RS45830) | -
pyruvate formate lyase | CoA + Pyruvate → Acetyl-CoA + Formate | cytosol | 2.3.1.54 | (SEEH1573_RS37110 or SEEH1573_RS46890 or SEEH1573_RS37680) or (SEEH1573_RS37675 or SEEH1573_RS37100) | -
acetaldehyde dehydrogenase (acetylating) | Acetaldehyde + CoA + NAD+ ⇌ Acetyl-CoA + H+ + NADH | cytosol | 1.2.1.10 | SEEH1573_RS27285 or SEEH1573_RS41395 | -
Acetyl-CoA:carbon-dioxide ligase (ADP-forming) | Acetyl-CoA + Carboxybiotin-carboxyl-carrier protein → Holocarboxylase (biotin covalent bound to Lys residue of apoC) + Malonyl-CoA | cytosol | 6.4.1.2 | SEEH1573_RS40905 and SEEH1573_RS32970 | -
Pyruvate-flavodoxin oxidoreductase (EC 1.2.7.-) | Acetyl-CoA + CO2 + Reduced ferredoxin ⇌ CoA + Oxidized ferredoxin + H+ + Pyruvate | cytosol | 1.2.7.1 | SEEH1573_RS41870 | -
pyruvate oxidase | H2O + Pyruvate + Ubiquinone-8 → Acetate + CO2 + Ubiquinol-8 | cytosol | 1.2.2.2 | SEEH1573_RS43215 | -
acetate kinase | Acetate + ATP ⇌ Acetyl phosphate + ADP | cytosol | 2.7.2.1 | (SEEH1573_RS32825 or WP_000095689.1 or SEEH1573_RS46895) or (WP_000120647.1 or WP_001001855.1 or SEEH1573_RS46895) | -
acylphosphatase (2) | Acetyl phosphate + H2O → Acetate + H+ + phosphate | cytosol | 3.6.1.7 | SEEH1573_RS32255 | -
Pyrophosphate:acetate phosphotransferase | Acetate + Diphosphate → Acetyl phosphate + phosphate | cytosol | - | SEEH1573_RS39590 or WP_000855337.1 or SEEH1573_RS47965 or WP_000428751.1 | -
phosphotransacetylase | Acetyl-CoA + phosphate ⇌ Acetyl phosphate + CoA | cytosol | 2.3.1.8 | WP_000086692.1 or WP_000582915.1 or SEEH1573_RS32830 | -
pyruvate decarboxylase | H+ + Pyruvate → Acetaldehyde + CO2 | cytosol | 4.1.1.1 | SEEH1573_RS46595 or SEEH1573_RS46595 | -
pyruvate oxidase | H+ + O2 + phosphate + Pyruvate → Acetyl phosphate + CO2 + Hydrogen peroxide | cytosol | 1.2.3.3 | WP_000815309.1 | -
D-lactate dehydrogenase | D-lactate + Ubiquinone-8 → Pyruvate + Ubiquinol-8 | cytosol | 1.1.2.4 | SEEH1573_RS41885 or SEEH1573_RS45830 or WP_000095233.1 | -
L-Citramalyl-CoA hydro-lyase | (3S)-citramalyl-CoA(5-) ⇌ H2O + itaconyl-CoA(5-) | cytosol | - | SEEH1573_RS30655 | -
aldehyde dehydrogenase (aminoacetaldehyde, nad[c]) | Aminoacetaldehyde + H2O + NAD+ ⇌ Glycine + 2 H+ + NADH | cytosol | 1.2.1.3 | WP_000153505.1 or SEEH1573_RS38980 or WP_000183988.1 or WP_001097680.1 | -
(R)-Acetoin racemase | (R)-Acetoin ⇌ (S)-Acetoin | cytosol | - | WP_000816287.1 or SEEH1573_RS36790 or WP_000057267.1 or SEEH1573_RS26000 or SEEH1573_RS36085 | -
2-Oxogluterate synthase | CO2 + NADH + Succinyl-CoA → 2-Oxoglutarate + CoA + NAD+ | cytosol | 1.2.4.2, 1.8.1.4, 2.3.1.61 | SEEH1573_RS45105 or SEEH1573_RS45110 or WP_000972962.1 | -
alcohol dehydrogenase (glycerol) | D-Glyceraldehyde + H+ + NADH ⇌ Glycerol + NAD+ | cytosol | 1.1.1.1 | SEEH1573_RS40345 or WP_000864920.1 or SEEH1573_RS41395 or SEEH1573_RS41095 or WP_000152574.1 | -
2-Hydroxyethylenedicarboxylate hydro-lyase | enol-Oxaloacetate ⇌ Acetylenedicarboxylate + H2O | cytosol | - | WP_001173258.1 | -
Lactaldehyde Dehydrogenase | H2O + (S)-lactaldehyde + NAD+ → 2 H+ + L-lactate + NADH | cytosol | 1.2.1.22 | SEEH1573_RS42070 or SEEH1573_RS34015 | -
S lactate acetaldehyde lyase formate forming | L-lactate → Acetaldehyde + Formate | cytosol | - | SEEH1573_RS44440 | -
L-Lactate dehydrogenase, irreversible | 2 Ferricytochrome c + L-lactate → 2 Ferrocytochrome C + 2 H+ + Pyruvate | cytosol | - | SEEH1573_RS44820 | -
L-Lactate dehydrogenase (ubiquinone) | L-lactate + Ubiquinone-8 → Pyruvate + Ubiquinol-8 | cytosol | 1.1.2.3 | SEEH1573_RS44820 | -
L-Lactate dehydrogenase (menaquinone) | L-lactate + Menaquinone 8 → Menaquinol 8 + Pyruvate | cytosol | 1.1.2.3 | SEEH1573_RS44820 | -
Lactaldehyde reductase (glycolaldehyde) | glycolaldehyde + H+ + NADH ⇌ 1,2-Ethanediol + NAD+ | cytosol | - | SEEH1573_RS26315 or WP_000013557.1 or WP_000009250.1 | -
Malic Enzyme (NADP) | L-malate + NADP+ → CO2 + NADPH + Pyruvate | cytosol | 1.1.1.40 | WP_000344299.1 or SEEH1573_RS27325 | -
Methylglyoxal Synthase | Dihydroxyacetone phosphate → methylglyoxal + phosphate | cytosol | 4.2.3.3 | SEEH1573_RS32290 or WP_000424187.1 | -
phosphoenolpyruvate carboxylase | CO2 + H2O + Phosphoenolpyruvate → H+ + Oxaloacetate + phosphate | cytosol | 4.1.1.31 | SEEH1573_RS36250 or WP_001005548.1 | -

Subsystem: Pyruvate metabolism